Cardiolipin Biosynthesis CL(i-14:0/a-13:0/i-12:0/i-14:0) (SMP0060946, PW061896)

Organism: Homo sapiens
Category: Disease

Description:
Cardiolipin (CL) is an important component of the inner mitochondrial membrane where it constitutes about 20% of the total lipid composition. It is essential for the optimal function of numerous enzymes that are involved in mitochondrial energy metabolism. (Wikipedia) Cardiolipin biosynthesis occurs mainly in the mitochondria, but there also exists an alternative synthesis route for CDP-diacylglycerol that takes place in the endoplasmic reticulum. This second route may supplement this pathway. All membrane-localized enzymes are coloured dark green in the image. First, dihydroxyacetone phosphate (or glycerone phosphate) from glycolysis is used by the cytosolic enzyme glycerol-3-phosphate dehydrogenase [NAD(+)] to synthesize sn-glycerol 3-phosphate. Second, the mitochondrial outer membrane enzyme glycerol-3-phosphate acyltransferase esterifies an acyl-group to the sn-1 position of sn-glycerol 3-phosphate to form 1-acyl-sn-glycerol 3-phosphate (lysophosphatidic acid or LPA). Third, the enzyme 1-acyl-sn-glycerol-3-phosphate acyltransferase converts LPA into phosphatidic acid (PA or 1,2-diacyl-sn-glycerol 3-phosphate) by esterifying an acyl-group to the sn-2 position of the glycerol backbone. PA is then transferred to the inner mitochondrial membrane to continue cardiolipin synthesis. Fourth, magnesium-dependent phosphatidate cytidylyltransferase catalyzes the conversion of PA into CDP-diacylglycerol. Fifth, CDP-diacylglycerol--glycerol-3-phosphate 3-phosphatidyltransferase synthesizes phosphatidylglycerophosphate (PGP). Sixth, phosphatidylglycerophosphatase and protein-tyrosine phosphatase dephosphorylates PGP to form phosphatidylglycerol (PG). Last, cardiolipin synthase catalyzes the synthesis of cardiolipin by transferring a phosphatidyl group from a second CDP-diacylglycerol to PG. It requires a divalent metal cation cofactor. Newly synthesized cardiolipins undergo remodeling, a process carried out by the enzyme tafazzin. A mutated tafazzin gene disrupts this post-synthetic remodeling and causes Barth syndrome (BTHS), an X-linked human disease (PMID: 16973164). BTHS patients seem to lack acyl specificity and consequently, many potential cardiolipin species can exist (PMID: 16226238).

Reactions and transport:
1. NADH + Dihydroxyacetone phosphate + Hydrogen Ion => NAD + Glycerol 3-phosphate; enzyme: Glycerol-3-phosphate dehydrogenase [NAD(+)], cytoplasmic (GPD1)
2. Isotetradecanoyl-CoA + Glycerol 3-phosphate => Coenzyme A + LPA(i-14:0/0:0); enzyme: Glycerol-3-phosphate acyltransferase 1, mitochondrial (GPAM)
3. LPA(i-14:0/0:0) + Anteisotridecanoyl-CoA => Coenzyme A + PA(i-14:0/a-13:0); enzyme: 1-acyl-sn-glycerol-3-phosphate acyltransferase epsilon (AGPAT5)
4. Cytidine triphosphate + PA(i-14:0/a-13:0) => CDP-DG(i-14:0/a-13:0) + Pyrophosphate; enzyme: Phosphatidate cytidylyltransferase 2 (CDS2); EC 2.7.7.41
5. CDP-DG(i-14:0/a-13:0) + Glycerol 3-phosphate => Cytidine monophosphate + PGP(i-14:0/a-13:0); enzyme: CDP-diacylglycerol--glycerol-3-phosphate 3-phosphatidyltransferase, mitochondrial (PGS1); EC 2.7.8.5
6. Water + PGP(i-14:0/a-13:0) => PG(i-14:0/a-13:0) + Phosphate; enzyme: Phosphatidylglycerophosphatase and protein-tyrosine phosphatase 1 (PTPMT1)
7. PG(i-14:0/a-13:0) + CDP-DG(i-12:0/i-14:0) => Cytidine monophosphate + CL(i-14:0/a-13:0/i-12:0/i-14:0); enzyme: Cardiolipin synthase (CRLS1)

Linked pathways:
Glycolysis via Dihydroxyacetone phosphate

Proteins:
Phosphatidate cytidylyltransferase 2 (CDS2, O95674); Cardiolipin synthase (CRLS1, Q9UJA2); CDP-diacylglycerol--glycerol-3-phosphate 3-phosphatidyltransferase, mitochondrial (PGS1, Q32NB8); Glycerol-3-phosphate acyltransferase 1, mitochondrial (GPAM, Q9HCL2); Glycerol-3-phosphate dehydrogenase [NAD(+)], cytoplasmic (GPD1, P21695); Phosphatidylglycerophosphatase and protein-tyrosine phosphatase 1 (PTPMT1, Q8WUK0); 1-acyl-sn-glycerol-3-phosphate acyltransferase epsilon (AGPAT5, Q9NUQ2)

Metabolites:
Anteisotridecanoyl-CoA; CDP-DG(i-12:0/i-14:0); CDP-DG(i-14:0/a-13:0); CL(i-14:0/a-13:0/i-12:0/i-14:0); Coenzyme A; Cytidine monophosphate; Cytidine triphosphate; Dihydroxyacetone phosphate; Glycerol 3-phosphate; Hydrogen Ion; Isotetradecanoyl-CoA; LPA(i-14:0/0:0); NAD; NADH; PA(i-14:0/a-13:0); PG(i-14:0/a-13:0); PGP(i-14:0/a-13:0); Phosphate; Pyrophosphate; Water

References:
PMID 16678169, PMID 21173190, PMID 22409430, PMID 18238778, PMID 16460752, PMID 24549054, PMID 7772607, PMID 14702039, PMID 17974005